One subsystem of AGORA2 Salmonella enterica subsp enterica serovar Enteritidis str CDC 2010K 1559, a genome-scale metabolic model of Salmonella enterica subsp enterica serovar Enteritidis str CDC 2010K 1559, version 2.01: 20 reactions and 13 genes.

1. Amylomaltase (maltotriose), EC 2.4.1.25
   Maltose + maltotriose => D-glucose + Maltotetraose  (cytosol)
   Genes: SEEE1559_RS29850

2. beta-glucosidase (methyl-alpha-D-glucoside), EC 3.2.1.21
   H2O + alpha-Methyl-D-glucoside <=> D-glucose + methanol  (cytosol)
   Genes: SEEE1559_RS28560

3. beta-glucosidase, EC 3.2.1.21
   H2O + beta-Methylglucoside <=> D-glucose + methanol  (cytosol)
   Genes: SEEE1559_RS28560

4. Amylomaltase (maltotetraose), EC 2.4.1.25
   Maltose + Maltotetraose => D-glucose + maltopentaose  (cytosol)
   Genes: SEEE1559_RS29850

5. Amylomaltase (maltopentaose), EC 2.4.1.25
   Maltose + maltopentaose => D-glucose + Maltohexaose  (cytosol)
   Genes: SEEE1559_RS29850

6. Amylomaltase (maltohexaose), EC 2.4.1.25
   Maltose + Maltohexaose => D-glucose + maltoheptaose  (cytosol)
   Genes: SEEE1559_RS29850

7. Maltodextrin phosphorylase (maltoheptaose), EC 2.4.1.1
   maltoheptaose + phosphate <=> D-Glucose 1-phosphate + Maltohexaose  (cytosol)
   Genes: SEEE1559_RS29855

8. Glucose-1-phosphate cytidylyltransferase (EC 2.7.7.33)
   CTP + D-Glucose 1-phosphate + H+ <=> CDPglucose + Diphosphate  (cytosol)
   Genes: SEEE1559_RS26275

9. Maltodextrin phosphorylase (maltopentaose), EC 2.4.1.1
   maltopentaose + phosphate <=> D-Glucose 1-phosphate + Maltotetraose  (cytosol)
   Genes: SEEE1559_RS29855

10. Maltodextrin phosphorylase (maltohexaose), EC 2.4.1.1
   Maltohexaose + phosphate <=> D-Glucose 1-phosphate + maltopentaose  (cytosol)
   Genes: SEEE1559_RS29855

11. 1,4-beta-D-Glucan glucohydrolase, EC 3.2.1.21
   cellobiose + H2O => 2 D-glucose  (cytosol)
   Genes: SEEE1559_RS28560

12. glycogen synthase (ADPGlc), EC 2.4.1.21
   ADP alpha-D-glucoside(2-) => ADP + Glycogen + H+  (cytosol)
   Genes: SEEE1559_RS29955

13. glycogen phosphorylase
   Glycogen + phosphate => D-Glucose 1-phosphate  (cytosol)
   Genes: SEEE1559_RS29855 or SEEE1559_RS29950

14. Alpha-Glucosidase, EC 3.2.1.20
   H2O + Maltose => 2 D-glucose  (cytosol)
   Genes: SEEE1559_RS44790

15. maltose-6-phosphate hydrolase, EC 3.2.1.122
   H2O + Maltose 6-phosphate => D-Glucose 6-phosphate + D-glucose  (cytosol)

16. alpha,alpha-trehalose-phosphate synthase (UDP-forming), EC 2.4.1.15
   D-Glucose 6-phosphate + UDPglucose => H+ + alpha,alpha-Trehalose 6-phosphate + UDP  (cytosol)
   Genes: SEEE1559_RS41345

17. trehalose-6-phosphate hydrolase, EC 3.2.1.93
   H2O + alpha,alpha-Trehalose 6-phosphate => D-Glucose 6-phosphate + D-glucose  (cytosol)
   Genes: SEEE1559_RS38075

18. trehalose-phosphatase, EC 3.1.3.12
   H2O + alpha,alpha-Trehalose 6-phosphate => phosphate + Trehalose  (cytosol)
   Genes: SEEE1559_RS41350

19. Alpha, Alpha-Trehalase, EC 3.2.1.28
   H2O + Trehalose => 2 D-glucose  (cytosol)
   Genes: SEEE1559_RS40595 or SEEE1559_RS30285

20. maltose O-acetyltransferase, EC 2.3.1.79
   Acetyl-CoA + Maltose <=> Acetyl-maltose + CoA  (cytosol)
   Genes: SEEE1559_RS45135

Subsystem: Starch and sucrose metabolism